One subsystem of Lactobacillus oryzae JCM 18671 (Tjmoutinho/Lactobacillus), a genome-scale metabolic model of Secundilactobacillus oryzae JCM 18671: 3 reactions and 5 genes.
The model file names no subsystems; reactions are grouped by the subsystem or pathway that their identifiers have in BiGG, VMH, KEGG or MetaCyc, so a group may be only a fragment of its pathway.

- NAD + 4-Hydroxy-5-phenyltetrahydro-1,3-oxazin-2-one <-> NADH + H+ + 5-Phenyl-1,3-oxazinane-2,4-dione in the cytosol. 4-hydroxy-5-phenyltetrahydro-1,3-oxazin-2-one:NAD+ oxidoreductase (EC 1.1.1.1), encoded by 1291743_._3_._peg_._1436 or 1291743_._3_._peg_._1769 or 1291743_._3_._peg_._627 or 1291743_._3_._peg_._628 or 1291743_._3_._peg_._72.
- NADH + H+ + Aldophosphamide <-> NAD + Alcophosphamide in the cytosol. alcophosphamide:NAD+ oxidoreductase (EC 1.1.1.1), encoded by 1291743_._3_._peg_._1436 or 1291743_._3_._peg_._1769 or 1291743_._3_._peg_._627 or 1291743_._3_._peg_._628 or 1291743_._3_._peg_._72.
- NAD + 2-Phenyl-1,3-propanediol monocarbamate <-> NADH + H+ + 3-Carbamoyl-2-phenylpropionaldehyde in the cytosol. 2-phenyl-1,3-propanediol monocarbamate:NAD+ oxidoreductase (EC 1.1.1.1), encoded by 1291743_._3_._peg_._1436 or 1291743_._3_._peg_._1769 or 1291743_._3_._peg_._627 or 1291743_._3_._peg_._628 or 1291743_._3_._peg_._72.

Genes: 1291743_._3_._peg_._1436, 1291743_._3_._peg_._1769, 1291743_._3_._peg_._627, 1291743_._3_._peg_._628, 1291743_._3_._peg_._72

Subsystem: Drug metabolism - cytochrome P450